A KEGG organism pathway
Organism: Antiquaquibacter oligotrophicus (Prokaryotes > Bacteria > Actinomycetota > Antiquaquibacter)
The steps and any description are KEGG's general ones. This genome's genes are matched to them by orthology.

## Reaction sequence 1
1. Pyruvate => (S)-2-Acetolactate. (S)-2-Acetolactate + CO2 <=> 2 Pyruvate (R00226, EC 2.2.1.6). Catalysed by acetolactate synthase I/II/III large subunit: LH407_11180; acetolactate synthase I/III small subunit: ilvN (LH407_11185).
2. (S)-2-Acetolactate <=> 3-Hydroxy-3-methyl-2-oxobutanoic acid (R05071, EC 1.1.1.86). Catalysed by ketol-acid reductoisomerase: ilvC (LH407_11190).
3. 3-Hydroxy-3-methyl-2-oxobutanoic acid => (R)-2,3-Dihydroxy-3-methylbutanoate. (R)-2,3-Dihydroxy-3-methylbutanoate + NADP+ <=> 3-Hydroxy-3-methyl-2-oxobutanoic acid + NADPH + H+ (R04440, EC 1.1.1.86). Catalysed by ketol-acid reductoisomerase: ilvC.
* Alternative to steps 2-3: (S)-2-Acetolactate => (R)-2,3-Dihydroxy-3-methylbutanoate. (R)-2,3-Dihydroxy-3-methylbutanoate + NADP+ <=> (S)-2-Acetolactate + NADPH + H+ (R04439, EC 1.1.1.86). Catalysed by ketol-acid reductoisomerase: ilvC.
4. (R)-2,3-Dihydroxy-3-methylbutanoate => 3-Methyl-2-oxobutanoic acid. (R)-2,3-Dihydroxy-3-methylbutanoate <=> 3-Methyl-2-oxobutanoic acid + H2O (R04441, EC 4.2.1.9). Catalysed by dihydroxy-acid dehydratase: ilvD (LH407_11175).
5. 3-Methyl-2-oxobutanoic acid <=> L-Valine. L-Valine + 2-Oxoglutarate <=> 3-Methyl-2-oxobutanoic acid + L-Glutamate (R01214, EC 2.6.1.42). Catalysed by branched-chain amino acid aminotransferase: LH407_11565.
6. New starting compound: 2-Oxobutanoate => (S)-2-Aceto-2-hydroxybutanoate. Pyruvate + 2-Oxobutanoate <=> (S)-2-Aceto-2-hydroxybutanoate + CO2 (R08648, EC 2.2.1.6). Catalysed by acetolactate synthase I/II/III large subunit: LH407_11180; acetolactate synthase I/III small subunit: ilvN.
7. (S)-2-Aceto-2-hydroxybutanoate <=> (R)-3-Hydroxy-3-methyl-2-oxopentanoate (R05069, EC 1.1.1.86). Catalysed by ketol-acid reductoisomerase: ilvC.
8. (R)-3-Hydroxy-3-methyl-2-oxopentanoate => (R)-2,3-Dihydroxy-3-methylpentanoate. (R)-2,3-Dihydroxy-3-methylpentanoate + NADP+ <=> (R)-3-Hydroxy-3-methyl-2-oxopentanoate + NADPH + H+ (R05068, EC 1.1.1.86). Catalysed by ketol-acid reductoisomerase: ilvC.
9. (R)-2,3-Dihydroxy-3-methylpentanoate => (S)-3-Methyl-2-oxopentanoic acid. (R)-2,3-Dihydroxy-3-methylpentanoate <=> (S)-3-Methyl-2-oxopentanoic acid + H2O (R05070, EC 4.2.1.9). Catalysed by dihydroxy-acid dehydratase: ilvD.
10. (S)-3-Methyl-2-oxopentanoic acid <=> L-Isoleucine. L-Isoleucine + 2-Oxoglutarate <=> (S)-3-Methyl-2-oxopentanoic acid + L-Glutamate (R02199, EC 2.6.1.42). Catalysed by branched-chain amino acid aminotransferase: LH407_11565.

## Reaction sequence 2
1. Oxaloacetate + Acetyl-CoA => Citrate. Citrate + CoA <=> Acetyl-CoA + H2O + Oxaloacetate (R00351, EC 2.3.3.1, 2.3.3.5). Catalysed by citrate synthase: LH407_03130; 2-methylcitrate synthase: LH407_03905.
2. Citrate => Isocitrate. Citrate <=> cis-Aconitate + H2O (R01325, EC 4.2.1.3). Catalysed by aconitate hydratase A / 2-methylisocitrate dehydratase: acnA (LH407_14095). Then: Isocitrate <=> cis-Aconitate + H2O (R01900, EC 4.2.1.3). Catalysed by aconitate hydratase A / 2-methylisocitrate dehydratase: acnA. Alternatively: Citrate <=> Isocitrate (R01324, EC 4.2.1.3). Catalysed by aconitate hydratase A / 2-methylisocitrate dehydratase: acnA.
3. Isocitrate => 2-Oxoglutarate. Isocitrate + NADP+ <=> Oxalosuccinate + NADPH + H+ (R01899, EC 1.1.1.42). Catalysed by isocitrate dehydrogenase: LH407_05105. Then: Oxalosuccinate <=> 2-Oxoglutarate + CO2 (R00268, EC 1.1.1.42). Catalysed by isocitrate dehydrogenase: LH407_05105. Alternatively: Isocitrate + NADP+ <=> 2-Oxoglutarate + CO2 + NADPH + H+ (R00267, EC 1.1.1.42). Catalysed by isocitrate dehydrogenase: LH407_05105.

## Reaction sequence 3
1. L-Glutamate => N-Acetyl-L-glutamate. Acetyl-CoA + L-Glutamate <=> CoA + N-Acetyl-L-glutamate (R00259, EC 2.3.1.1). Catalysed by amino-acid N-acetyltransferase: LH407_05905; glutamate N-acetyltransferase / amino-acid N-acetyltransferase: argJ (LH407_01515).
2. N-Acetyl-L-glutamate => N-Acetyl-L-glutamate 5-phosphate. ATP + N-Acetyl-L-glutamate <=> ADP + N-Acetyl-L-glutamate 5-phosphate (R02649, EC 2.7.2.8). Catalysed by acetylglutamate kinase: argB (LH407_01510).
3. N-Acetyl-L-glutamate 5-phosphate => N-Acetyl-L-glutamate 5-semialdehyde. N-Acetyl-L-glutamate 5-semialdehyde + Orthophosphate + NADP+ <=> N-Acetyl-L-glutamate 5-phosphate + NADPH + H+ (R03443, EC 1.2.1.38). Catalysed by N-acetyl-gamma-glutamyl-phosphate reductase: argC (LH407_01520).
4. N-Acetyl-L-glutamate 5-semialdehyde => N-Acetylornithine. N-Acetylornithine + 2-Oxoglutarate <=> N-Acetyl-L-glutamate 5-semialdehyde + L-Glutamate (R02283, EC 2.6.1.11). Catalysed by acetylornithine/N-succinyldiaminopimelate aminotransferase: LH407_01505.
5. N-Acetylornithine => L-Ornithine. N-Acetylornithine + H2O <=> Acetate + L-Ornithine (R00669, EC 3.5.1.16). Catalysed by acetylornithine deacetylase: LH407_13870. Alternatively: N-Acetylornithine + L-Glutamate <=> L-Ornithine + N-Acetyl-L-glutamate (R02282, EC 2.3.1.35). Catalysed by glutamate N-acetyltransferase / amino-acid N-acetyltransferase: argJ.

## Reaction sequence 4
1. 3-Methyl-2-oxobutanoic acid + Acetyl-CoA => alpha-Isopropylmalate. alpha-Isopropylmalate + CoA <=> Acetyl-CoA + 3-Methyl-2-oxobutanoic acid + H2O (R01213, EC 2.3.3.13). Catalysed by 2-isopropylmalate synthase: leuA (LH407_13550).
2. alpha-Isopropylmalate => (2R,3S)-3-Isopropylmalate. alpha-Isopropylmalate <=> 2-Isopropylmaleate + H2O (R03968, EC 4.2.1.33). Catalysed by 3-isopropylmalate/(R)-2-methylmalate dehydratase large subunit: leuC (LH407_11755); 3-isopropylmalate/(R)-2-methylmalate dehydratase small subunit: leuD (LH407_11760). Then: (2R,3S)-3-Isopropylmalate <=> 2-Isopropylmaleate + H2O (R04001, EC 4.2.1.33). Catalysed by 3-isopropylmalate/(R)-2-methylmalate dehydratase large subunit: leuC; 3-isopropylmalate/(R)-2-methylmalate dehydratase small subunit: leuD.
3. (2R,3S)-3-Isopropylmalate => 4-Methyl-2-oxopentanoate. (2R,3S)-3-Isopropylmalate + NAD+ <=> (2S)-2-Isopropyl-3-oxosuccinate + NADH + H+ (R04426, EC 1.1.1.85). Catalysed by 3-isopropylmalate dehydrogenase: LH407_11560. Then: 4-Methyl-2-oxopentanoate + CO2 <=> (2S)-2-Isopropyl-3-oxosuccinate (R01652). Non-enzymatic.

## Reaction sequence 5 (genes listed for only part of it)
1. Pyruvate => (R)-2-Methylmalate. Reaction R07399. No gene is listed for this step.
2. (R)-2-Methylmalate => 2-Methylmaleate. (R)-2-Methylmalate <=> 2-Methylmaleate + H2O (R03896, EC 4.2.1.35). Catalysed by 3-isopropylmalate/(R)-2-methylmalate dehydratase large subunit: leuC; 3-isopropylmalate/(R)-2-methylmalate dehydratase small subunit: leuD.
3. 2-Methylmaleate => D-erythro-3-Methylmalate. 2-Methylmaleate + H2O <=> D-erythro-3-Methylmalate (R03898, EC 4.2.1.35). Catalysed by 3-isopropylmalate/(R)-2-methylmalate dehydratase large subunit: leuC; 3-isopropylmalate/(R)-2-methylmalate dehydratase small subunit: leuD.
4. D-erythro-3-Methylmalate => 2-Oxobutanoate. 2-Oxobutanoate + CO2 + NADH + H+ <=> D-erythro-3-Methylmalate + NAD+ (R00994, EC 1.1.1.85). Catalysed by 3-isopropylmalate dehydrogenase: LH407_11560.

## Further reactions
* L-Aspartate => 4-Phospho-L-aspartate. ATP + L-Aspartate <=> ADP + 4-Phospho-L-aspartate (R00480, EC 2.7.2.4). Catalysed by aspartate kinase: LH407_09755.
* 4-Phospho-L-aspartate => L-Aspartate 4-semialdehyde. L-Aspartate 4-semialdehyde + Orthophosphate + NADP+ <=> 4-Phospho-L-aspartate + NADPH + H+ (R02291, EC 1.2.1.11). Catalysed by aspartate-semialdehyde dehydrogenase: LH407_09760.
* Links 2-Oxoglutarate + L-Phenylalanine and L-Glutamate + Phenylpyruvate. L-Phenylalanine + 2-Oxoglutarate <=> Phenylpyruvate + L-Glutamate (R00694, EC 2.6.1.1). Catalysed by aspartate aminotransferase: LH407_09340, LH407_13435.
* Links 2-Oxoglutarate + L-Tyrosine and L-Glutamate + 3-(4-Hydroxyphenyl)pyruvate. L-Tyrosine + 2-Oxoglutarate <=> 3-(4-Hydroxyphenyl)pyruvate + L-Glutamate (R00734, EC 2.6.1.1). Catalysed by aspartate aminotransferase: LH407_09340, LH407_13435.
* 2-Oxoglutarate => Succinyl-CoA. 2-Oxoglutarate + CoA + NAD+ <=> Succinyl-CoA + CO2 + NADH + H+ (R08549, EC 1.2.1.105). Catalysed by dihydrolipoyl dehydrogenase: lpdA (LH407_13985); multifunctional 2-oxoglutarate metabolism enzyme: LH407_02625.
* 2-Oxoadipate => Glutaryl-CoA. 2-Oxoadipate + CoA + NAD+ <=> Glutaryl-CoA + CO2 + NADH + H+ (R01933, EC 1.2.1.-). Catalysed by dihydrolipoyl dehydrogenase: lpdA.
* 2-Oxoadipate <=> L-2-Aminoadipate. L-2-Aminoadipate + 2-Oxoglutarate <=> 2-Oxoadipate + L-Glutamate (R01939, EC 2.6.1.39). Catalysed by 2-aminoadipate transaminase: LH407_07270.
* Pyruvate => Acetyl-CoA. Pyruvate + CoA + NAD+ <=> Acetyl-CoA + CO2 + NADH + H+ (R00209, EC 1.2.1.104). Catalysed by pyruvate dehydrogenase E1 component: aceE (LH407_13775); dihydrolipoyl dehydrogenase: lpdA; pyruvate dehydrogenase E2 component (dihydrolipoyllysine-residue acetyltransferase): sucB (LH407_13980).
* (S)-2-Acetolactate => (R)-Acetoin. (S)-2-Acetolactate <=> (R)-Acetoin + CO2 (R02948, EC 4.1.1.5). Catalysed by acetolactate decarboxylase: budA (LH407_13185).
* 3-Methyl-2-oxobutanoic acid => 2-Methylpropanoyl-CoA. 3-Methyl-2-oxobutanoic acid + CoA + NAD+ <=> 2-Methylpropanoyl-CoA + CO2 + NADH + H+ (R01210, EC 1.2.1.25). Catalysed by 2-oxoisovalerate dehydrogenase E1 component subunit alpha: LH407_07145; 2-oxoisovalerate dehydrogenase E1 component subunit beta: LH407_07140; dihydrolipoyl dehydrogenase: lpdA; 2-oxoisovalerate dehydrogenase E2 component (dihydrolipoyl transacylase): LH407_07135.
* 2-Oxobutanoate <=> (S)-2-Aminobutanoate. (S)-2-Aminobutanoate + 2-Oxoglutarate <=> 2-Oxobutanoate + L-Glutamate (R10991, EC 2.6.1.42). Catalysed by branched-chain amino acid aminotransferase: LH407_11565.
* (S)-3-Methyl-2-oxopentanoic acid => (S)-2-Methylbutanoyl-CoA. (S)-3-Methyl-2-oxopentanoic acid + CoA + NAD+ <=> (S)-2-Methylbutanoyl-CoA + CO2 + NADH + H+ (R03171, EC 1.2.1.25). Catalysed by 2-oxoisovalerate dehydrogenase E1 component subunit alpha: LH407_07145; 2-oxoisovalerate dehydrogenase E1 component subunit beta: LH407_07140; dihydrolipoyl dehydrogenase: lpdA; 2-oxoisovalerate dehydrogenase E2 component (dihydrolipoyl transacylase): LH407_07135.
* Oxaloacetate <=> L-Aspartate. L-Aspartate + 2-Oxoglutarate <=> Oxaloacetate + L-Glutamate (R00355, EC 2.6.1.1). Catalysed by aspartate aminotransferase: LH407_09340, LH407_13435.
* alpha-Isopropylmalate => (2R,3S)-3-Isopropylmalate. (2R,3S)-3-Isopropylmalate <=> alpha-Isopropylmalate (R10170, EC 4.2.1.33). Catalysed by 3-isopropylmalate/(R)-2-methylmalate dehydratase large subunit: leuC; 3-isopropylmalate/(R)-2-methylmalate dehydratase small subunit: leuD.
* (2R,3S)-3-Isopropylmalate => 4-Methyl-2-oxopentanoate. (2R,3S)-3-Isopropylmalate + NAD+ <=> 4-Methyl-2-oxopentanoate + CO2 + NADH + H+ (R10052, EC 1.1.1.85). Catalysed by 3-isopropylmalate dehydrogenase: LH407_11560.
* 4-Methyl-2-oxopentanoate <=> L-Leucine. L-Leucine + 2-Oxoglutarate <=> 4-Methyl-2-oxopentanoate + L-Glutamate (R01090, EC 2.6.1.42). Catalysed by branched-chain amino acid aminotransferase: LH407_11565.
* 4-Methyl-2-oxopentanoate => 3-Methylbutanoyl-CoA. 4-Methyl-2-oxopentanoate + CoA + NAD+ <=> 3-Methylbutanoyl-CoA + CO2 + NADH + H+ (R01651, EC 1.2.1.25). Catalysed by 2-oxoisovalerate dehydrogenase E1 component subunit alpha: LH407_07145; 2-oxoisovalerate dehydrogenase E1 component subunit beta: LH407_07140; dihydrolipoyl dehydrogenase: lpdA; 2-oxoisovalerate dehydrogenase E2 component (dihydrolipoyl transacylase): LH407_07135.
* L-Alanine <=> Pyruvate. L-Alanine + Glyoxylate <=> Pyruvate + Glycine (R00369, EC 2.6.1.-). Catalysed by 2-aminoadipate transaminase: LH407_07270.
* 2-(2'-Methylthio)ethylmalic acid <=> 3-(2'-Methylthio)ethylmalic acid (R08620, EC 4.2.1.170). Catalysed by 3-isopropylmalate/(R)-2-methylmalate dehydratase large subunit: leuC.
* Links 2-Oxo-5-methylthiopentanoic acid and Homomethionine. 2-Oxo-5-methylthiopentanoic acid + L-Amino acid <=> Homomethionine + 2-Oxo acid (R08622, EC 2.6.1.-). Catalysed by branched-chain amino acid aminotransferase: LH407_11565.
* 2-(3'-Methylthio)propylmalic acid <=> 3-(3'-Methylthio)propylmalic acid (R08624, EC 4.2.1.170). Catalysed by 3-isopropylmalate/(R)-2-methylmalate dehydratase large subunit: leuC.
* Links 2-Oxo-6-methylthiohexanoic acid and Dihomomethionine. 2-Oxo-6-methylthiohexanoic acid + L-Amino acid <=> Dihomomethionine + 2-Oxo acid (R08626, EC 2.6.1.-). Catalysed by branched-chain amino acid aminotransferase: LH407_11565.
* 2-(4'-Methylthio)butylmalic acid <=> 3-(4'-Methylthio)butylmalic acid (R08628, EC 4.2.1.170). Catalysed by 3-isopropylmalate/(R)-2-methylmalate dehydratase large subunit: leuC.
* 2-(5'-Methylthio)pentylmalic acid <=> 3-(5'-Methylthio)pentylmalic acid (R08634, EC 4.2.1.170). Catalysed by 3-isopropylmalate/(R)-2-methylmalate dehydratase large subunit: leuC.
* 2-(6'-Methylthio)hexylmalic acid <=> 3-(6'-Methylthio)hexylmalic acid (R08641, EC 4.2.1.170). Catalysed by 3-isopropylmalate/(R)-2-methylmalate dehydratase large subunit: leuC.
* 2-(7'-Methylthio)heptylmalic acid <=> 3-(7'-Methylthio)heptylmalic acid (R08645, EC 4.2.1.170). Catalysed by 3-isopropylmalate/(R)-2-methylmalate dehydratase large subunit: leuC.

Name of this pathway: 2-Oxocarboxylic acid metabolism - Antiquaquibacter oligotrophicus
KEGG pathway aog01210
Class: Pathway map

## Modules complete in this genome
* Valine/isoleucine biosynthesis, pyruvate => valine / 2-oxobutanoate => isoleucine (M00019)
* Ornithine biosynthesis, glutamate => ornithine (M00028)
* Citrate cycle, first carbon oxidation, oxaloacetate => 2-oxoglutarate (M00010)
* Citrate cycle, second carbon oxidation, 2-oxoglutarate => oxaloacetate (M00011)
* Leucine biosynthesis, 2-oxoisovalerate => 2-oxoisocaproate (M00432)
* Pyruvate oxidation, pyruvate => acetyl-CoA (M00307)
